# alpha-Linolenic acid metabolism - Enterobacter lignolyticus G5
KEGG pathway kle00592
Organism: Enterobacter lignolyticus G5 (Prokaryotes > Bacteria > Enterobacteria > Pluralibacter)
Genes are placed on KEGG's reference pathway by orthology. The organism may not use every step.
Class: Metabolism > Lipid metabolism

Reactions
3-Oxo-OPC8-CoA => OPC6-CoA. OPC6-CoA + Acetyl-CoA <=> CoA + 3-Oxo-OPC8-CoA (R07891, EC 2.3.1.16). Catalysed by acetyl-CoA acyltransferase: fadA (AO703_00925), fadI (AO703_14920).
3-Oxo-OPC6-CoA => OPC4-CoA. OPC4-CoA + Acetyl-CoA <=> CoA + 3-Oxo-OPC6-CoA (R07895, EC 2.3.1.16). Catalysed by acetyl-CoA acyltransferase: fadA, fadI.
3-Oxo-OPC4-CoA => (+)-7-Isojasmonic acid CoA. (+)-7-Isojasmonic acid CoA + Acetyl-CoA <=> CoA + 3-Oxo-OPC4-CoA (R07899, EC 2.3.1.16). Catalysed by acetyl-CoA acyltransferase: fadA, fadI.
Phosphatidylcholine => (9Z,12Z,15Z)-Octadecatrienoic acid. Phosphatidylcholine + H2O <=> 1-Acyl-sn-glycero-3-phosphocholine + (9Z,12Z,15Z)-Octadecatrienoic acid (R07859, EC 3.1.1.4). Catalysed by phospholipase A1/A2: AO703_00810.
Phosphatidylcholine => (9Z,12Z,15Z)-Octadecatrienoic acid. Phosphatidylcholine + H2O <=> 2-Acyl-sn-glycero-3-phosphocholine + (9Z,12Z,15Z)-Octadecatrienoic acid (R07860, EC 3.1.1.32). Catalysed by phospholipase A1/A2: AO703_00810.
